One subsystem of 694055.4 (emmamglass/ProbioticsAndWomensHealth), a genome-scale metabolic model of Ornithinibacillus contaminans: 9 reactions and 10 genes.
The model file names no subsystems; reactions are grouped by the subsystem or pathway that their identifiers have in BiGG, VMH, KEGG or MetaCyc, so a group may be only a fragment of its pathway.
The model names genes by KEGG entries, such as bkw:BkAM31D_07355. These are probably homologs, not this organism's own genes.

1. cis-3-Chloro-2-propene-1-ol:NAD+ oxidoreductase, EC 1.1.1.1
   cis-3-Chloro-2-propene-1-ol + NAD <-> NADH + H+ + cis-3-Chloroallyl aldehyde  (cytosol)
   Genes: bkw:BkAM31D_07355 or btk:BT9727_0165

2. rxn06890, EC 1.2.1.3
   cis-3-Chloroallyl aldehyde + H2O -> cis-3-Chloroacrylic acid + 3 H+  (cytosol)
   Genes: bha:BH0203 or vne:CFK40_10160

3. rxn03790, EC 1.97.1.8
   PCE + H+ <-> TCE + Cl-  (cytosol)
   Genes: shal:SHALO_1495

4. rxn03792, EC 1.97.1.8
   TCE + H+ <-> cis-1,2-Dichloroethene + Cl-  (cytosol)
   Genes: shal:SHALO_1495

5. rxn03791, EC 1.97.1.8
   H+ + TCE <-> trans-1,2-Dichloroethene + Cl-  (cytosol)
   Genes: shal:SHALO_1495

6. Formaldehyde dehydrogenase, EC 1.2.1.46
   H2O + NAD + Formaldehyde <-> NADH + Formate + 2 H+  (cytosol)
   Genes: ocn:CUC15_03745

7. Reduced Ferredoxin:Acetylene Oxidoreductase (Atp-Hydrolysing), EC 1.18.6.1
   Ethyne + H2O + ATP + H+ + Reducedferredoxin <-> Ethylene + ADP + Phosphate + Oxidizedferredoxin  (cytosol)
   Genes: clt:CM240_0313 or metf:CFE53_03355 or bid:Bind_0473

8. 2-Chloroethanol:Cytochrome C Oxidoreductase, EC 1.1.2.8
   2-Chloroethanol + Pyrroloquinoline-quinone -> 2-Chloroethanal + PQQH2  (cytosol)
   Genes: metg:HT051_13770

9. Chloroacetaldehyde:NAD+ oxidoreductase, EC 1.2.1.-, 1.2.1.3
   2-Chloroethanal + H2O + NAD <-> Chloroacetic acid + NADH + 2 H+  (cytosol)
   Genes: bha:BH0203 or vne:CFK40_10160

Genes: bha:BH0203, vne:CFK40_10160, bkw:BkAM31D_07355, btk:BT9727_0165, shal:SHALO_1495, ocn:CUC15_03745, clt:CM240_0313, metf:CFE53_03355, bid:Bind_0473, metg:HT051_13770

Subsystem: Chloroalkane and chloroalkene degradation